iJL208 with inactive CHTNDAe (jclachance/iJL208): Reactions with no subsystem
Organism: an organism or community that the file does not name
8 reactions and 2 genes.

reaction | equation | compartment | EC | gene rule | PMID
Mannose-1-phosphate guanylyltransferase (GDP) | GTP + H+ + D-Mannose 1-phosphate => GDP-D-mannose + Phosphate | cytosol | 2.7.7.22 | Mfl278 | -
Biomass objective function | 0.501149 L-Alanyl-tRNA(Ala) + 0.10969 L-Arginyl-tRNA(Arg) + 0.237151 L-Asparaginyl-tRNA(Asn) + 0.215942 L-Aspartyl-tRNA(Asp) + 0.264309 ATP + 0.100758 CTP + 0.0225456 L-Cysteinyl-tRNA(Cys) + 0.0181164 dATP + 0.00726675 dCTP + 0.00638056 dGTP + 0.018655 dTTP + 0.286069 L-Glutamyl-tRNA(Glu) + 0.524201 Glycyl-tRNA(Gly) + 0.116568 GTP + 0.0462917 L-Histidyl-tRNA(His) + 0.349182 L-Isoleucyl-tRNA(Ile) + 0.33252 L-Leucyl-tRNA(Leu) + 0.373455 L-Lysine-tRNA (Lys) + 0.0884883 L-Methionyl-tRNA (Met) + 0.11983 L-Phenylalanyl-tRNA(Phe) + 0.137718 L-Prolyl-tRNA(Pro) + 0.303266 L-Seryl-tRNA(Ser) + 0.266496 L-Threonyl-tRNA(Thr) + 0.0167442 L-Tryptophanyl-tRNA(Trp) + 0.0821225 L-Tyrosyl-tRNA(Tyr) + 0.211314 UTP + 0.331687 L-Valyl-tRNA(Val) => 0.692949 Diphosphate + 0.501149 tRNA(Ala) + 0.10969 tRNA(Arg) + 0.237151 tRNA(Asn) + 0.215942 tRNA(Asp) + 0.0225456 tRNA(Cys) + 0.286069 tRNA (Glu) + 0.524201 tRNA(Gly) + 0.0462917 tRNA(His) + 0.349182 tRNA(Ile) + 0.33252 tRNA(Leu) + 0.373455 tRNA(Lys) + 0.0884883 tRNA(Met) + 0.11983 tRNA(Phe) + 0.137718 tRNA(Pro) + 0.303266 tRNA(Ser) + 0.266496 tRNA(Thr) + 0.0167442 tRNA(Trp) + 0.0821225 tRNA(Tyr) + 0.331687 tRNA(Val) | cytosol | - | - | - Closed in the default model.
Biomass objective function | 0.501149 L-Alanyl-tRNA(Ala) + 0.10969 L-Arginyl-tRNA(Arg) + 0.237151 L-Asparaginyl-tRNA(Asn) + 0.215942 L-Aspartyl-tRNA(Asp) + 5.26431 ATP + 0.022683 Calcium + 0.0256421 Chloride + 0.0154258 Co2+ + 0.100758 CTP + 0.0225456 L-Cysteinyl-tRNA(Cys) + 0.0181164 dATP + 0.00726675 dCTP + 0.00638056 dGTP + 0.018655 dTTP + 0.286069 L-Glutamyl-tRNA(Glu) + 0.524201 Glycyl-tRNA(Gly) + 0.116568 GTP + 5 H2O + 0.0462917 L-Histidyl-tRNA(His) + 0.349182 L-Isoleucyl-tRNA(Ile) + 0.0232514 potassium + 0.33252 L-Leucyl-tRNA(Leu) + 0.373455 L-Lysine-tRNA (Lys) + 0.0884883 L-Methionyl-tRNA (Met) + 0.0374035 magnesium + 0.0165476 Mn2+ + 0.00568403 Molybdate + 0.0395433 Sodium + 0.01 Nicotinamide adenine dinucleotide + 0.01 Nicotinamide adenine dinucleotide - reduced + 0.01 Nicotinamide adenine dinucleotide phosphate + 0.01 Nicotinamide adenine dinucleotide phosphate - reduced + 0.0503974 Ammonium + 0.0154888 Nickel + 0.11983 L-Phenylalanyl-tRNA(Phe) + 0.137718 L-Prolyl-tRNA(Pro) + 0.303266 L-Seryl-tRNA(Ser) + 0.266496 L-Threonyl-tRNA(Thr) + 0.0167442 L-Tryptophanyl-tRNA(Trp) + 0.0821225 L-Tyrosyl-tRNA(Tyr) + 0.211314 UTP + 0.331687 L-Valyl-tRNA(Val) + 0.0138986 Zinc => 5 ADP + 5 H+ + 5 Phosphate + 0.0504187 Diphosphate + 0.501149 tRNA(Ala) + 0.10969 tRNA(Arg) + 0.237151 tRNA(Asn) + 0.215942 tRNA(Asp) + 0.0225456 tRNA(Cys) + 0.286069 tRNA (Glu) + 0.524201 tRNA(Gly) + 0.0462917 tRNA(His) + 0.349182 tRNA(Ile) + 0.33252 tRNA(Leu) + 0.373455 tRNA(Lys) + 0.0884883 tRNA(Met) + 0.11983 tRNA(Phe) + 0.137718 tRNA(Pro) + 0.303266 tRNA(Ser) + 0.266496 tRNA(Thr) + 0.0167442 tRNA(Trp) + 0.0821225 tRNA(Tyr) + 0.331687 tRNA(Val) | cytosol | - | - | -
Glucose 6-phosphate dehydrogenase | D-Glucose 6-phosphate + Nicotinamide adenine dinucleotide phosphate <=> 6-phospho-D-glucono-1,5-lactone + H+ + Nicotinamide adenine dinucleotide phosphate - reduced | cytosol | 1.1.1.363, 1.1.1.49 | - | -
Phosphogluconate dehydrogenase | 6-Phospho-D-gluconate + Nicotinamide adenine dinucleotide phosphate <=> CO2 + Nicotinamide adenine dinucleotide phosphate - reduced + D-Ribulose 5-phosphate | cytosol | 1.1.1.351, 1.1.1.44 | - | -
Transaldolase | Glyceraldehyde 3-phosphate + Sedoheptulose 7-phosphate <=> D-Erythrose 4-phosphate + D-Fructose 6-phosphate | cytosol | 2.2.1.2 | - | -
NADH oxidase H2O forming | 2 H+ + 2 Nicotinamide adenine dinucleotide - reduced + O2 <=> 2 H2O + 2 Nicotinamide adenine dinucleotide | cytosol | - | nox [Mfl037] | -
Biomass objective function | 0.00856101 Capsular polysaccharide Mesoplasma florum [extracellular space] + 0.00641475 Adenosine [cytosol] + 0.501149 L-Alanyl-tRNA(Ala) [cytosol] + 0.00429167 S-Adenosyl-L-methionine [cytosol] + 0.10969 L-Arginyl-tRNA(Arg) [cytosol] + 0.237151 L-Asparaginyl-tRNA(Asn) [cytosol] + 0.215942 L-Aspartyl-tRNA(Asp) [cytosol] + 17.4205 ATP [cytosol] + 0.022683 Calcium [cytosol] + 0.0256421 Chloride [cytosol] + 0.0154258 Co2+ [cytosol] + 0.100758 CTP [cytosol] + 0.0225456 L-Cysteinyl-tRNA(Cys) [cytosol] + 0.00704839 Cytidine [cytosol] + 0.0181164 dATP [cytosol] + 0.00726675 dCTP [cytosol] + 0.00638056 dGTP [cytosol] + 0.018655 dTTP [cytosol] + 0.286069 L-Glutamyl-tRNA(Glu) [cytosol] + 0.524201 Glycyl-tRNA(Gly) [cytosol] + 0.116568 GTP [cytosol] + 17.4205 H2O [cytosol] + 0.0462917 L-Histidyl-tRNA(His) [cytosol] + 0.349182 L-Isoleucyl-tRNA(Ile) [cytosol] + 0.0232514 potassium [cytosol] + 0.33252 L-Leucyl-tRNA(Leu) [cytosol] + 0.373455 L-Lysine-tRNA (Lys) [cytosol] + 0.0884883 L-Methionyl-tRNA (Met) [cytosol] + 0.0374035 magnesium [cytosol] + 0.00376415 5,10-Methylenetetrahydrofolate [cytosol] + 0.0165476 Mn2+ [cytosol] + 0.00568403 Molybdate [cytosol] + 0.0395433 Sodium [cytosol] + 0.01 Nicotinamide adenine dinucleotide [cytosol] + 0.01 Nicotinamide adenine dinucleotide - reduced [cytosol] + 0.01 Nicotinamide adenine dinucleotide phosphate [cytosol] + 0.01 Nicotinamide adenine dinucleotide phosphate - reduced [cytosol] + 0.0503974 Ammonium [cytosol] + 0.0154888 Nickel [cytosol] + 0.115802 Phosphatidylcholine [cytosol] + 0.106888 Phosphatidylglycerophosphate [cytosol] + 0.11983 L-Phenylalanyl-tRNA(Phe) [cytosol] + 0.137718 L-Prolyl-tRNA(Pro) [cytosol] + 0.0190123 Putrescine [cytosol] + 0.0534628 Sulfur [cytosol] + 0.303266 L-Seryl-tRNA(Ser) [cytosol] + 0.0115619 Spermidine [cytosol] + 0.266496 L-Threonyl-tRNA(Thr) [cytosol] + 0.0167442 L-Tryptophanyl-tRNA(Trp) [cytosol] + 0.0821225 L-Tyrosyl-tRNA(Tyr) [cytosol] + 0.211314 UTP [cytosol] + 0.331687 L-Valyl-tRNA(Val) [cytosol] + 0.0138986 Zinc [cytosol] => 17.4205 ADP [cytosol] + 17.4205 H+ [cytosol] + 17.4205 Phosphate [cytosol] + 0.0504187 Diphosphate [cytosol] + 0.501149 tRNA(Ala) [cytosol] + 0.10969 tRNA(Arg) [cytosol] + 0.237151 tRNA(Asn) [cytosol] + 0.215942 tRNA(Asp) [cytosol] + 0.0225456 tRNA(Cys) [cytosol] + 0.286069 tRNA (Glu) [cytosol] + 0.524201 tRNA(Gly) [cytosol] + 0.0462917 tRNA(His) [cytosol] + 0.349182 tRNA(Ile) [cytosol] + 0.33252 tRNA(Leu) [cytosol] + 0.373455 tRNA(Lys) [cytosol] + 0.0884883 tRNA(Met) [cytosol] + 0.11983 tRNA(Phe) [cytosol] + 0.137718 tRNA(Pro) [cytosol] + 0.303266 tRNA(Ser) [cytosol] + 0.266496 tRNA(Thr) [cytosol] + 0.0167442 tRNA(Trp) [cytosol] + 0.0821225 tRNA(Tyr) [cytosol] + 0.331687 tRNA(Val) [cytosol] | several | - | - | -

Genes: Mfl278, nox